1,6-Anhydro-N-acetylmuramic Acid Recycling (SMP0479287, PW501247)

Organism: Klebsiella pneumoniae MGH 78578
Category: Metabolite Pathway / Metabolic
Propagated by homology from SMP0002076

Summary:
Most bacteria, including Escherichia coli, are composed of murein which protects and stabilizes the cell wall. Over half of the murein is broken down by Escherichia coli and recycled for the next generation. The main muropeptide is GlcNAc-anhydro-N-acetylmuramic acid (anhMurNAc)-l-Ala-γ-d-Glu-meso-Dap-d-Ala which enters the cytoplasm by AmpG protein. The peptide is then released from the muropeptide. 1,6-Anhydro-N-acetylmuramic acid (anhMurNAc) is recycled by its conversion to N-acetylglucosamine-phosphate (GlcNAc-P). The sugar is phosphorylated by anhydro-N-acetylmuramic acid kinase (AnmK) to produce MurNAc-P. Etherase cleaves MurNAc-P to produce N-acetyl-D-glucosamine 6-phosphate. The product can undergo further degradation or be recycled into peptidoglycan monomers. The pathway's final product is a peptidoglycan biosynthesis precursor, UDP-N-acetyl-α-D-muramate. The enzyme muropeptide ligase (mpl), attaches the recovered Ala-Glu-DAP tripeptide to the precursor UDP-N-acetyl-α-D-muramate to return to the peptide to the peptidoglycan biosynthetic pathway to synthesize the cell wall.